Pathway: Fatty acid degradation - Haemophilus influenzae R2866 (nontypeable)
KEGG pathway hiz00071
Organism: Haemophilus influenzae R2866 (nontypeable) (Prokaryotes > Bacteria > other Gammaproteobacteria > Haemophilus)
Projected from a reference pathway through KEGG orthologs, so not all of it need apply to this organism.
Class: Metabolism > Lipid metabolism

Reactions
* 3-Oxohexanoyl-CoA <=> Butanoyl-CoA + Acetyl-CoA. Acetyl-CoA + Butanoyl-CoA <=> CoA + 3-Oxohexanoyl-CoA (R01177, EC 2.3.1.9). Catalysed by acetyl-CoA C-acetyltransferase: atoB (R2866_1623).
* Acetoacetyl-CoA <=> Acetyl-CoA. 2 Acetyl-CoA <=> CoA + Acetoacetyl-CoA (R00238, EC 2.3.1.9). Catalysed by acetyl-CoA C-acetyltransferase: atoB.
* Hexadecanoic acid <=> Palmitoyl-CoA. ATP + Hexadecanoic acid + CoA <=> AMP + Palmitoyl-CoA + Diphosphate (R01280, EC 6.2.1.3). Catalysed by long-chain-fatty-acid---CoA ligase: fadD (R2866_0183), R2866_0703.
* Primary alcohol <=> Aldehyde. Primary alcohol + NAD+ <=> Aldehyde + NADH + H+ (R00623, EC 1.1.1.1). Catalysed by S-(hydroxymethyl)glutathione dehydrogenase / alcohol dehydrogenase: frmA (R2866_0404).

Modules complete in this genome
* beta-Oxidation, acyl-CoA synthesis (M00086)
